Terpenoid backbone biosynthesis in an organism or community that the file does not name
Subsystem of S49_minglc_871_04-11-2021 (andreas-wagner-uzh/community-assembly-2022), a genome-scale metabolic model of an organism or community that the file does not name. It holds 3 reactions.
The model file names no subsystems; reactions are grouped by the subsystem or pathway that their identifiers have in BiGG, VMH, KEGG or MetaCyc, so a group may be only a fragment of its pathway.

1. trans,trans-Farnesyl-diphosphate:isopentenyl-diphosphate
   ipdp + Farnesyldiphosphate -> PPi + Geranylgeranyl diphosphate  (cytosol)

2. dimethyallyl diphosphate:NADP+ oxidoreductase
   NADPH + H+ + h2mb4p -> H2O + NADP + dmpp  (cytosol)

3. Z-farnesyl diphosphate synthase
   ipdp + Geranyldiphosphate -> PPi + (2Z,6E)-Farnesyl diphosphate  (cytosol)